One subsystem of 1208_or_mb1_mdr_rdr_dp_mb2_lib_bz_fix (JorgeAEP/JorgeEspejel_MasterThesis), a genome-scale metabolic model of an organism or community that the file does not name: 94 reactions.
The model file names no subsystems; reactions are grouped by the subsystem or pathway that their identifiers have in BiGG, VMH, KEGG or MetaCyc, so a group may be only a fragment of its pathway.

1. Dihydroxyphenylacetaldehyde transport via diffusion (extracellular to periplasm)
   3,4-Dihydroxyphenylacetaldehyde [extracellular space] <-> 3,4-Dihydroxyphenylacetaldehyde [periplasm]

2. LalaDgluMdap (tripeptide) transport via diffusion (extracellular to periplasm)
   L-alanine-D-glutamate-meso-2,6-diaminoheptanedioate [extracellular space] <-> L-alanine-D-glutamate-meso-2,6-diaminoheptanedioate [periplasm]

3. LalaDgluMdapDala (pentapeptide) transport via diffusion (extracellular to periplasm)
   L-alanine-D-glutamate-meso-2,6-diaminoheptanedioate-D-alanine [extracellular space] <-> L-alanine-D-glutamate-meso-2,6-diaminoheptanedioate-D-alanine [periplasm]

4. 5-Dehydro-D-gluconate transport via diffusion (extracellular to periplasm)
   5-Dehydro-D-gluconate [extracellular space] <-> 5-Dehydro-D-gluconate [periplasm]

5. N-Acetyl-D-glucosamine transport via diffusion (extracellular to periplasm)
   N-Acetyl-D-glucosamine [extracellular space] <-> N-Acetyl-D-glucosamine [periplasm]

6. Cisaconitat transport via diffusion extracellular to periplasm
   Cis-Aconitate [extracellular space] <-> Cis-Aconitate [periplasm]

7. O-Acetyl-L-serine transport via diffusion (extracellular to periplasm)
   O-Acetyl-L-serine [extracellular space] <-> O-Acetyl-L-serine [periplasm]

8. Acetate transport via diffusion (extracellular to periplasm)
   Acetate [extracellular space] <-> Acetate [periplasm]

9. Adenine transport via diffusion (extracellular to periplasm)
   Adenine [extracellular space] <-> Adenine [periplasm]

10. Agmatine transport via diffusion (extracellular to periplasm)
   Agmatine [extracellular space] <-> Agmatine [periplasm]

11. Alpha-ketoglutarate transport via diffusion (extracellular to periplasm)
   2-Oxoglutarate [extracellular space] <-> 2-Oxoglutarate [periplasm]

12. L-alanine transport via diffusion (extracellular to periplasm)
   L-Alanine [extracellular space] <-> L-Alanine [periplasm]

13. Allantoin transport via diffusion (extracellular to periplasm)
   Allantoin [extracellular space] <-> Allantoin [periplasm]

14. GlcNAc-anhMurNAc transport via diffusion (extracellular to periplasm)
   N-Acetyl-D-glucosamine(anhydrous)N-Acetylmuramic acid [extracellular space] <-> N-Acetyl-D-glucosamine(anhydrous)N-Acetylmuramic acid [periplasm]

15. L-asparagine transport via diffusion (extracellular to periplasm)
   L-Asparagine [extracellular space] <-> L-Asparagine [periplasm]

16. L-aspartate transport via diffusion (extracellular to periplasm)
   L-Aspartate [extracellular space] <-> L-Aspartate [periplasm]

17. Beta-alanine transport via diffusion (extracellular to periplasm)
   Beta-Alanine [extracellular space] <-> Beta-Alanine [periplasm]

18. Butyrate transport via diffusion (extracellular to periplasm)
   Butyrate (n-C4:0) [extracellular space] <-> Butyrate (n-C4:0) [periplasm]

19. Cadmium (Cd+2) transport via diffusion (extracellular to periplasm)
   Cadmium [extracellular space] <-> Cadmium [periplasm]

20. Citrate transport via diffusion (extracellular to periplasm)
   Citrate [extracellular space] <-> Citrate [periplasm]

21. Chloramphenicol transport via diffusion (extracellular to periplasm)
   Chloramphenicol [extracellular space] <-> Chloramphenicol [periplasm]

22. L-carnitine transport via diffusion (extracellular to periplasm)
   L-Carnitine [extracellular space] <-> L-Carnitine [periplasm]

23. Cyanide transport via diffusion (extracellular to periplasm)
   Hydrogen cyanide [extracellular space] <-> Hydrogen cyanide [periplasm]

24. Decanoate transport via diffusion (extracellular to periplasm)
   Decanoate (n-C10:0) [extracellular space] <-> Decanoate (n-C10:0) [periplasm]

25. 2-dehydro-3-deoxy-D-gluconate transport via diffusion (extracellular to periplasm)
   2-Dehydro-3-deoxy-D-gluconate [extracellular space] <-> 2-Dehydro-3-deoxy-D-gluconate [periplasm]

26. Dopamine transport via diffusion (extracellular to periplasm)
   Dopamine [extracellular space] <-> Dopamine [periplasm]

27. D-serine transport via diffusion (extracellular to periplasm)
   D-Serine [extracellular space] <-> D-Serine [periplasm]

28. D-lactate transport via diffusion (extracellular to periplasm)
   D-Lactate [extracellular space] <-> D-Lactate [periplasm]

29. D-fructose transport via diffusion (extracellular to periplasm)
   D-Fructose [extracellular space] <-> D-Fructose [periplasm]

30. Glycero-3-phosphocholine transport via diffusion (extracellular to periplasm)
   Sn-Glycero-3-phosphocholine [extracellular space] <-> Sn-Glycero-3-phosphocholine [periplasm]

31. Glycero-3-phosphoethanolamine transport via diffusion (extracellular to periplasm)
   Sn-Glycero-3-phosphoethanolamine [extracellular space] <-> Sn-Glycero-3-phosphoethanolamine [periplasm]

32. Glycerophoglycerol transport via diffusion (extracellular to periplasm)
   Glycerophosphoglycerol [extracellular space] <-> Glycerophosphoglycerol [periplasm]

33. Glycero-3-phospho-1-inositol transport via diffusion (extracellular to periplasm)
   Sn-Glycero-3-phospho-1-inositol [extracellular space] <-> Sn-Glycero-3-phospho-1-inositol [periplasm]

34. L-galactonate transport via diffusion (extracellular to periplasm)
   L-Galactonate [extracellular space] <-> L-Galactonate [periplasm]

35. D-galactarte transport via diffusion (extracellular to periplasm)
   D-Galactarate [extracellular space] <-> D-Galactarate [periplasm]

36. D-glucarate transport via diffusion (extracellular to periplasm)
   D-Glucarate [extracellular space] <-> D-Glucarate [periplasm]

37. D-glucuronat transport via diffusion (extracellular to periplasm)
   D-Glucuronate [extracellular space] <-> D-Glucuronate [periplasm]

38. Glucose transport via diffusion (extracellular to periplasm)
   D-Glucose [extracellular space] <-> D-Glucose [periplasm]

39. L-glutamine transport via diffusion (extracellular to periplasm)
   L-Glutamine [extracellular space] <-> L-Glutamine [periplasm]

40. Glycine betaine transport via diffusion (extracellular to periplasm)
   Glycine betaine [extracellular space] <-> Glycine betaine [periplasm]

41. Glycerol-2-phosphate transport via diffusion (extracellular to periplasm)
   Glycerol 2-phosphate [extracellular space] <-> Glycerol 2-phosphate [periplasm]

42. Glycerol-3-phosphate transport via diffusion (extracellular to periplasm)
   Glycerol 3-phosphate [extracellular space] <-> Glycerol 3-phosphate [periplasm]

43. Glycolate transport via diffusion (extracellular to periplasm)
   Glycolate [extracellular space] <-> Glycolate [periplasm]

44. Glycine transport via diffusion (extracellular to periplasm)
   Glycine [extracellular space] <-> Glycine [periplasm]

45. Hydrogen peroxide transport via diffusion (external)
   Hydrogen peroxide [extracellular space] <-> Hydrogen peroxide [periplasm]
   Genes: none (spontaneous)

46. H2O transport via diffusion (extracellular to periplasm)
   H2O [extracellular space] <-> H2O [periplasm]
   Genes: none (spontaneous)

47. Mercury (Hg+2) transport via diffusion (extracellular to periplasm)
   Mercury charged 2 [extracellular space] <-> Mercury charged 2 [periplasm]

48. L-histidine transport via diffusion (extracellular to periplasm)
   L-Histidine [extracellular space] <-> L-Histidine [periplasm]

49. Hexanoate transport via diffusion (extracellular to periplasm)
   Hexanoate (n-C6:0) [extracellular space] <-> Hexanoate (n-C6:0) [periplasm]

50. Hypoxanthine transport via diffusion (extracellular to periplasm)
   Hypoxanthine [extracellular space] <-> Hypoxanthine [periplasm]

51. Citrate transport via diffusion extracellular to periplasm
   Isocitrate [extracellular space] <-> Isocitrate [periplasm]

52. L-idonate transport via diffusion (extracellular to periplasm)
   L-Idonate [extracellular space] <-> L-Idonate [periplasm]

53. L-isoleucine transport via diffusion (extracellular to periplasm)
   L-Isoleucine [extracellular space] <-> L-Isoleucine [periplasm]

54. Indole transport via diffusion (extracellular to periplasm)
   Indole [extracellular space] <-> Indole [periplasm]

55. Isethionate transport via diffusion (extracellular to periplasm)
   Isethionic acid [extracellular space] <-> Isethionic acid [periplasm]

56. L-alanyl-L-glutamate transport via diffusion (extracellular to periplasm)
   L-alanine-L-glutamate [extracellular space] <-> L-alanine-L-glutamate [periplasm]

57. L-lactate transport via diffusion (extracellular to periplasm)
   L-Lactate [extracellular space] <-> L-Lactate [periplasm]

58. D-mannose transport via diffusion (extracellular to periplasm)
   D-Mannose [extracellular space] <-> D-Mannose [periplasm]

59. Melibiose transport via diffusion (extracellular to periplasm)
   Melibiose [extracellular space] <-> Melibiose [periplasm]

60. Methanol transport via diffusion (extracellular to periplasm)
   Methanol [extracellular space] <-> Methanol [periplasm]
   Genes: none (spontaneous)

61. L-methionine transport via diffusion (extracellular to periplasm)
   L-Methionine [extracellular space] <-> L-Methionine [periplasm]

62. Magnesium (Mg+2) transport via diffusion (extracellular to periplasm)
   Magnesium [extracellular space] <-> Magnesium [periplasm]

63. Mannitol transport via diffusion (extracellular to periplasm)
   D-Mannitol [extracellular space] <-> D-Mannitol [periplasm]

64. Ammonia transport via diffusion (extracellular to periplasm)
   Ammonium [extracellular space] <-> Ammonium [periplasm]
   Genes: none (spontaneous)

65. Nitrate transport via diffusion (extracellular to periplasm)
   Nitrate [extracellular space] <-> Nitrate [periplasm]

66. Oxygen transport via diffusion (extracellular to periplasm)
   O2 [extracellular space] <-> O2 [periplasm]
   Genes: none (spontaneous)

67. Octanoate transport via diffusion (extracellular to periplasm)
   Octanoate (n-C8:0) [extracellular space] <-> Octanoate (n-C8:0) [periplasm]

68. Ornithine transport via diffusion (extracellular to periplasm)
   Ornithine [extracellular space] <-> Ornithine [periplasm]

69. Phenethylamine transport via diffusion (extracellular to periplasm)
   Phenethylamine [extracellular space] <-> Phenethylamine [periplasm]

70. Propionate transport via diffusion
   Propionate (n-C3:0) [extracellular space] <-> Propionate (n-C3:0) [periplasm]

71. L-Prolinylglycine transport via diffusion (extracellular to periplasm)
   L-Prolinylglycine [extracellular space] <-> L-Prolinylglycine [periplasm]

72. L-proline transport via diffusion (extracellular to periplasm)
   L-Proline [extracellular space] <-> L-Proline [periplasm]

73. Putrescine transport via diffusion (extracellular to periplasm)
   Putrescine [extracellular space] <-> Putrescine [periplasm]

74. Pyruvate transport via diffusion (extracellular to periplasm)
   Pyruvate [extracellular space] <-> Pyruvate [periplasm]

75. Raffinose transport transport via diffusion extracellular to periplasm
   Raffinose [extracellular space] <-> Raffinose [periplasm]

76. Ribose transport via diffusion (extracellular to periplasm)
   D-Ribose [extracellular space] <-> D-Ribose [periplasm]

77. Selenate transport via diffusion (extracellular to periplasm)
   Selenate [extracellular space] <-> Selenate [periplasm]

78. Shikimate transport via diffusion (extracellular to periplasm)
   Shikimate [extracellular space] <-> Shikimate [periplasm]

79. Selenite transport via diffusion (extracellular to periplasm)
   Selenite [extracellular space] <-> Selenite [periplasm]

80. Sulfite transport via diffusion (extracellular to periplasm)
   Sulfite [extracellular space] <-> Sulfite [periplasm]

81. Sulfate transport via diffusion (extracellular to periplasm)
   Sulfate [extracellular space] <-> Sulfate [periplasm]

82. Sucrose transport transport via diffusion (extracellular to periplasm)
   Sucrose [extracellular space] <-> Sucrose [periplasm]

83. Thiocyanate transport via diffusion (extracellular to periplasm)
   Thiocyanate [extracellular space] <-> Thiocyanate [periplasm]

84. L-threonine transport via diffusion (extracellular to periplasm)
   L-Threonine [extracellular space] <-> L-Threonine [periplasm]

85. Trehalose transport via diffusion (extracellular to periplasm)
   Trehalose [extracellular space] <-> Trehalose [periplasm]

86. Thiosulfate transport via diffusion (extracellular to periplasm)
   Thiosulfate [extracellular space] <-> Thiosulfate [periplasm]

87. Tetracycline transport via diffusion (extracellular to periplasm)
   Tetracycline [extracellular space] <-> Tetracycline [periplasm]

88. UMP transport via diffusion (extracellular to periplasm)
   UMP [extracellular space] <-> UMP [periplasm]

89. Uracil transport via diffusion (extracellular to periplasm)
   Uracil [extracellular space] <-> Uracil [periplasm]

90. Urea transport via diffusion (extracellular to periplasm)
   Urea [extracellular space] <-> Urea [periplasm]

91. L-valine transport via diffusion (extracellular to periplasm)
   L-Valine [extracellular space] <-> L-Valine [periplasm]

92. Xanthine transport via diffusion (extracellular to periplasm)
   Xanthine [extracellular space] <-> Xanthine [periplasm]

93. L-xylulose transport via diffusion (extracellular to periplasm)
   L-Xylulose [extracellular space] <-> L-Xylulose [periplasm]

94. D-xylose transport via diffusion (extracellular to periplasm)
   D-Xylose [extracellular space] <-> D-Xylose [periplasm]

Subsystem: Transport, Outer Membrane Porin